99656.0 (lanl/friendlyNets): D-Glutamine and D-glutamate metabolism
Organism: [Clostridium] fimetarium
3 reactions and 4 genes.
The model file names no subsystems; reactions are grouped by the subsystem or pathway that their identifiers have in BiGG, VMH, KEGG or MetaCyc, so a group may be only a fragment of its pathway.

reaction | equation | compartment | EC | gene rule | PMID
rxn02286_c0: UDP-N-acetylmuramate:L-alanine ligase (ADP-forming) | UDP-MurNAc + ATP + L-Alanine -> UDP-N-acetylmuramoyl-L-alanine + ADP + Phosphate + H+ | cytosol | 6.3.2.8 | MCM1406738.1 | -
rxn02008_c0: UDP-N-acetylmuramoyl-L-alanine:D-glutamate ligase(ADP-forming) | D-Glutamate + ATP + UDP-N-acetylmuramoyl-L-alanine -> ADP + Phosphate + H+ + UDP-N-acetylmuramoyl-L-alanyl-D-glutamate | cytosol | 6.3.2.9 | MCM1406720.1 or MCM1406803.1 | -
rxn00193_c0: glutamate racemase | L-Glutamate <-> D-Glutamate | cytosol | 5.1.1.3 | MCM1404961.1 | -

Genes: MCM1406738.1, MCM1406720.1, MCM1406803.1, MCM1404961.1